One subsystem of Male whole body metabolic reconstruction, Harvey. (Digital-Metabolic-Twin-Centre/gpuGEM), a genome-scale metabolic model of Homo sapiens: 47122 reactions and 439 genes (part 183 of 230).
The model file names no subsystems; reactions are grouped by the subsystem or pathway that their identifiers have in BiGG, VMH, KEGG or MetaCyc, so a group may be only a fragment of its pathway.

reaction | equation | compartment | EC | gene rule | PMID
Stomach_EX_xylu_D(e)_[bc] | Stomach_xylu_D [extracellular space] ⇌ xylu_D [bc] | several | - | - | -
RBC_EX_xylu_D(e)_[bc] | RBC_xylu_D [extracellular space] ⇌ xylu_D [bc] | several | - | - | -
Kidney_EX_xylu_D(e)_[bc] | xylu_D [bc] → Kidney_xylu_D [extracellular space] | several | - | - | -
BBB_XYLU_D[CSF]upt | xylu_D [bc] → xylu_D [csf] | several | - | - | -
BBB_XYLU_D[CSF]exp | xylu_D [csf] → xylu_D [bc] | several | - | - | -
Brain_EX_xylu_D(e)_[csf] | Brain_xylu_D [extracellular space] ⇌ xylu_D [csf] | several | - | - | -
Kidney_GLCNte | Kidney_glcn [cytosol] ⇌ Kidney_glcn [extracellular space] | several | - | - | -
Kidney_EX_glcn(e)_[u] | Kidney_glcn [extracellular space] → glcn [compartment u] | several | - | - | -
Kidney_EX_glcn(e)_[bcK] | Kidney_glcn [extracellular space] → Kidney_glcn [bcK] | several | - | - | -
Kidney_EX_glcn[bcK]_[bc] | Kidney_glcn [bcK] → glcn [bc] | several | - | - | -
Kidney_EX_glcn(e)_[bc] | glcn [bc] → Kidney_glcn [extracellular space] | several | - | - | -
Spleen_EX_glcn(e)_[bc] | Spleen_glcn [extracellular space] ⇌ glcn [bc] | several | - | - | -
BBB_GLCN[CSF]upt | glcn [bc] → glcn [csf] | several | - | - | -
Brain_EX_glcn(e)_[csf] | Brain_glcn [extracellular space] ⇌ glcn [csf] | several | - | - | -
BBB_GLCN[CSF]exp | glcn [csf] → glcn [bc] | several | - | - | -
Lung_EX_glcn(e)_[bc] | Lung_glcn [extracellular space] ⇌ glcn [bc] | several | - | - | -
Muscle_EX_glcn(e)_[bc] | Muscle_glcn [extracellular space] ⇌ glcn [bc] | several | - | - | -
Skin_EX_glcn(e)_[bc] | Skin_glcn [extracellular space] ⇌ glcn [bc] | several | - | - | -
Adipocytes_EX_glcn(e)_[bc] | Adipocytes_glcn [extracellular space] ⇌ glcn [bc] | several | - | - | -
Heart_EX_glcn(e)_[bc] | Heart_glcn [extracellular space] ⇌ glcn [bc] | several | - | - | -
Agland_EX_glcn(e)_[bc] | Agland_glcn [extracellular space] ⇌ glcn [bc] | several | - | - | -
Urinarybladder_EX_glcn(e)_[bc] | Urinarybladder_glcn [extracellular space] ⇌ glcn [bc] | several | - | - | -
Thyroidgland_EX_glcn(e)_[bc] | Thyroidgland_glcn [extracellular space] ⇌ glcn [bc] | several | - | - | -
Pthyroidgland_EX_glcn(e)_[bc] | Pthyroidgland_glcn [extracellular space] ⇌ glcn [bc] | several | - | - | -
Stomach_EX_glcn(e)_[bc] | Stomach_glcn [extracellular space] ⇌ glcn [bc] | several | - | - | -
Prostate_EX_glcn(e)_[bc] | Prostate_glcn [extracellular space] ⇌ glcn [bc] | several | - | - | -
CD4Tcells_EX_glcn(e)_[bc] | CD4Tcells_glcn [extracellular space] ⇌ glcn [bc] | several | - | - | -
Nkcells_EX_glcn(e)_[bc] | Nkcells_glcn [extracellular space] ⇌ glcn [bc] | several | - | - | -
Monocyte_EX_glcn(e)_[bc] | Monocyte_glcn [extracellular space] ⇌ glcn [bc] | several | - | - | -
Platelet_EX_glcn(e)_[bc] | Platelet_glcn [extracellular space] ⇌ glcn [bc] | several | - | - | -
RBC_EX_glcn(e)_[bc] | RBC_glcn [extracellular space] ⇌ glcn [bc] | several | - | - | -
Testis_EX_glcn(e)_[bc] | Testis_glcn [extracellular space] ⇌ glcn [bc] | several | - | - | -
Bcells_EX_glcn(e)_[bc] | Bcells_glcn [extracellular space] ⇌ glcn [bc] | several | - | - | -
Liver_EX_glcn(e)_[bc] | Liver_glcn [extracellular space] ⇌ glcn [bc] | several | - | - | -
Kidney_SPHGNSte | Kidney_sphings [cytosol] ⇌ Kidney_sphings [extracellular space] | several | - | - | -
Kidney_EX_sphings(e)_[u] | Kidney_sphings [extracellular space] → sphings [compartment u] | several | - | - | -
Kidney_EX_sphings(e)_[bcK] | Kidney_sphings [extracellular space] → Kidney_sphings [bcK] | several | - | - | -
Kidney_EX_sphings[bcK]_[bc] | Kidney_sphings [bcK] → sphings [bc] | several | - | - | -
Kidney_EX_sphings(e)_[bc] | sphings [bc] → Kidney_sphings [extracellular space] | several | - | - | -
BBB_SPHINGS[CSF]upt | sphings [bc] → sphings [csf] | several | - | - | -
Brain_EX_sphings(e)_[csf] | Brain_sphings [extracellular space] ⇌ sphings [csf] | several | - | - | -
Scord_EX_sphings(e)_[csf] | Scord_sphings [extracellular space] ⇌ sphings [csf] | several | - | - | -
BBB_SPHINGS[CSF]exp | sphings [csf] → sphings [bc] | several | - | - | -
Lung_EX_sphings(e)_[bc] | Lung_sphings [extracellular space] ⇌ sphings [bc] | several | - | - | -
Muscle_EX_sphings(e)_[bc] | Muscle_sphings [extracellular space] ⇌ sphings [bc] | several | - | - | -
Skin_EX_sphings(e)_[bc] | Skin_sphings [extracellular space] ⇌ sphings [bc] | several | - | - | -
Adipocytes_EX_sphings(e)_[bc] | Adipocytes_sphings [extracellular space] ⇌ sphings [bc] | several | - | - | -
Heart_EX_sphings(e)_[bc] | Heart_sphings [extracellular space] ⇌ sphings [bc] | several | - | - | -
Urinarybladder_EX_sphings(e)_[bc] | Urinarybladder_sphings [extracellular space] ⇌ sphings [bc] | several | - | - | -
Thyroidgland_EX_sphings(e)_[bc] | Thyroidgland_sphings [extracellular space] ⇌ sphings [bc] | several | - | - | -
Pthyroidgland_EX_sphings(e)_[bc] | Pthyroidgland_sphings [extracellular space] ⇌ sphings [bc] | several | - | - | -
Stomach_EX_sphings(e)_[bc] | Stomach_sphings [extracellular space] ⇌ sphings [bc] | several | - | - | -
Testis_EX_sphings(e)_[bc] | Testis_sphings [extracellular space] ⇌ sphings [bc] | several | - | - | -
Prostate_EX_sphings(e)_[bc] | Prostate_sphings [extracellular space] ⇌ sphings [bc] | several | - | - | -
Bcells_EX_sphings(e)_[bc] | Bcells_sphings [extracellular space] ⇌ sphings [bc] | several | - | - | -
CD4Tcells_EX_sphings(e)_[bc] | CD4Tcells_sphings [extracellular space] ⇌ sphings [bc] | several | - | - | -
Nkcells_EX_sphings(e)_[bc] | Nkcells_sphings [extracellular space] ⇌ sphings [bc] | several | - | - | -
Monocyte_EX_sphings(e)_[bc] | Monocyte_sphings [extracellular space] ⇌ sphings [bc] | several | - | - | -
Platelet_EX_sphings(e)_[bc] | Platelet_sphings [extracellular space] ⇌ sphings [bc] | several | - | - | -
Spleen_EX_sphings(e)_[bc] | Spleen_sphings [extracellular space] ⇌ sphings [bc] | several | - | - | -
Agland_EX_sphings(e)_[bc] | Agland_sphings [extracellular space] ⇌ sphings [bc] | several | - | - | -
Kidney_CE1261t | Kidney_CE1261 [cytosol] ⇌ Kidney_CE1261 [extracellular space] | several | - | - | -
Kidney_EX_CE1261(e)_[u] | Kidney_CE1261 [extracellular space] → CE1261 [compartment u] | several | - | - | -
Kidney_EX_CE1261(e)_[bcK] | Kidney_CE1261 [extracellular space] → Kidney_CE1261 [bcK] | several | - | - | -
Kidney_EX_CE1261[bcK]_[bc] | Kidney_CE1261 [bcK] → CE1261 [bc] | several | - | - | -
Kidney_EX_CE1261(e)_[bc] | CE1261 [bc] → Kidney_CE1261 [extracellular space] | several | - | - | -
Colon_EX_CE1261(e)_[bc] | CE1261 [bc] → Colon_CE1261 [extracellular space] | several | - | - | -
Lung_EX_CE1261(e)_[bc] | Lung_CE1261 [extracellular space] ⇌ CE1261 [bc] | several | - | - | -
Adipocytes_EX_CE1261(e)_[bc] | Adipocytes_CE1261 [extracellular space] ⇌ CE1261 [bc] | several | - | - | -
Gall_EX_CE1261(e)_[bc] | CE1261 [bc] → Gall_CE1261 [extracellular space] | several | - | - | -
Gall_CE1261t | Gall_CE1261 [cytosol] ⇌ Gall_CE1261 [extracellular space] | several | - | - | -
Pancreas_EX_CE1261(e)_[bc] | CE1261 [bc] → Pancreas_CE1261 [extracellular space] | several | - | - | -
Pancreas_CE1261t | Pancreas_CE1261 [cytosol] ⇌ Pancreas_CE1261 [extracellular space] | several | - | - | -
Kidney_CE5629t | Kidney_CE5629 [cytosol] ⇌ Kidney_CE5629 [extracellular space] | several | - | - | -
Kidney_EX_CE5629(e)_[bcK] | Kidney_CE5629 [extracellular space] → Kidney_CE5629 [bcK] | several | - | - | -
Kidney_EX_CE5629[bcK]_[bc] | Kidney_CE5629 [bcK] → CE5629 [bc] | several | - | - | -
Colon_EX_CE5629(e)_[bc] | CE5629 [bc] → Colon_CE5629 [extracellular space] | several | - | - | -
Kidney_EX_CE5629(e)_[bc] | CE5629 [bc] → Kidney_CE5629 [extracellular space] | several | - | - | -
Kidney_EX_CE5629(e)_[u] | Kidney_CE5629 [extracellular space] → CE5629 [compartment u] | several | - | - | -
Spleen_EX_CE5629(e)_[bc] | Spleen_CE5629 [extracellular space] ⇌ CE5629 [bc] | several | - | - | -
Adipocytes_EX_CE5629(e)_[bc] | Adipocytes_CE5629 [extracellular space] ⇌ CE5629 [bc] | several | - | - | -
Agland_EX_CE5629(e)_[bc] | Agland_CE5629 [extracellular space] ⇌ CE5629 [bc] | several | - | - | -
BBB_CE5629[CSF]upt | CE5629 [bc] → CE5629 [csf] | several | - | - | -
Brain_EX_CE5629(e)_[csf] | Brain_CE5629 [extracellular space] ⇌ CE5629 [csf] | several | - | - | -
BBB_CE5629[CSF]exp | CE5629 [csf] → CE5629 [bc] | several | - | - | -
Testis_EX_CE5629(e)_[bc] | Testis_CE5629 [extracellular space] ⇌ CE5629 [bc] | several | - | - | -
Prostate_EX_CE5629(e)_[bc] | Prostate_CE5629 [extracellular space] ⇌ CE5629 [bc] | several | - | - | -
Kidney_TETTET6COAtm | Kidney_tettet6coa [cytosol] ⇌ Kidney_tettet6coa [mitochondrion] | several | - | - | -
Kidney_TETPENT6COAtm | Kidney_tetpent6coa [cytosol] ⇌ Kidney_tetpent6coa [mitochondrion] | several | - | - | -
Kidney_TETPENT3COAtm | Kidney_tetpent3coa [cytosol] ⇌ Kidney_tetpent3coa [mitochondrion] | several | - | - | -
Kidney_THCRMtl | Kidney_thcrm_hs [cytosol] → Kidney_thcrm_hs [compartment l] | several | - | - | -
Kidney_DHCRMtg | Kidney_dhcrm_hs [cytosol] → Kidney_dhcrm_hs [Golgi apparatus] | several | - | - | -
Kidney_DHCRMter | Kidney_dhcrm_hs [cytosol] → Kidney_dhcrm_hs [endoplasmic reticulum] | several | - | - | -
Kidney_GALSIDEter | Kidney_galside_hs [cytosol] ⇌ Kidney_galside_hs [endoplasmic reticulum] | several | - | - | -
Kidney_HMR_1283 | Kidney_CE4988 [cytosol] ⇌ Kidney_CE4988 [compartment x] | several | - | - | -
Kidney_HMR_1316 | Kidney_HC02180 [cytosol] ⇌ Kidney_HC02180 [endoplasmic reticulum] | several | - | - | -
Kidney_HMR_1331 | Kidney_prostgd2 [cytosol] ⇌ Kidney_prostgd2 [endoplasmic reticulum] | several | - | - | -
Kidney_HMR_1620 | Kidney_thcholstoic [cytosol] ⇌ Kidney_thcholstoic [mitochondrion] | several | - | SLC27A5 or SLC27A2 | -
Kidney_HMR_1630 | Kidney_cholcoar [cytosol] ⇌ Kidney_cholcoar [mitochondrion] | several | - | CYP8B1 | -
Kidney_HMR_3953 | Kidney_6pgc [cytosol] ⇌ Kidney_6pgc [endoplasmic reticulum] | several | - | - | -
Kidney_HMR_4266 | Kidney_nmn [cytosol] ⇌ Kidney_nmn [mitochondrion] | several | - | - | -
Kidney_HMR_6617 | Kidney_trdrd [cytosol] ⇌ Kidney_trdrd [nucleus] | several | - | - | -
Kidney_HMR_6619 | Kidney_trdox [cytosol] ⇌ Kidney_trdox [nucleus] | several | - | - | -
Kidney_HMR_7198 | Kidney_Ser_Gly_Ala_X_Gly [compartment l] ⇌ Kidney_Ser_Gly_Ala_X_Gly [endoplasmic reticulum] | several | - | - | -
Kidney_HMR_7949 | Kidney_chsterols [cytosol] ⇌ Kidney_chsterols [endoplasmic reticulum] | several | - | - | -
Kidney_HMR_9627 | Kidney_galgluside_hs [endoplasmic reticulum] ⇌ Kidney_galgluside_hs [cytosol] | several | - | - | -
Kidney_GALGLUSIDEtg | Kidney_galgluside_hs [cytosol] ⇌ Kidney_galgluside_hs [Golgi apparatus] | several | - | - | -
Kidney_GALGLUSIDEtl | Kidney_galgluside_hs [cytosol] ⇌ Kidney_galgluside_hs [compartment l] | several | - | - | -
Kidney_HMR_9639 | Kidney_CE0074 [cytosol] ⇌ Kidney_CE0074 [extracellular space] | several | - | - | -
Kidney_EX_CE0074(e)_[u] | Kidney_CE0074 [extracellular space] → CE0074 [compartment u] | several | - | - | -
Kidney_EX_CE0074(e)_[bcK] | Kidney_CE0074 [extracellular space] → Kidney_CE0074 [bcK] | several | - | - | -
Kidney_EX_CE0074[bcK]_[bc] | Kidney_CE0074 [bcK] → CE0074 [bc] | several | - | - | -
Thyroidgland_EX_CE0074(e)_[bc] | Thyroidgland_CE0074 [extracellular space] ⇌ CE0074 [bc] | several | - | - | -
Kidney_EX_CE0074(e)_[bc] | CE0074 [bc] → Kidney_CE0074 [extracellular space] | several | - | - | -
BBB_CE0074[CSF]upt | CE0074 [bc] → CE0074 [csf] | several | - | - | -
Brain_EX_CE0074(e)_[csf] | Brain_CE0074 [extracellular space] ⇌ CE0074 [csf] | several | - | - | -
BBB_CE0074[CSF]exp | CE0074 [csf] → CE0074 [bc] | several | - | - | -
Kidney_HMR_9680 | Kidney_oaa [compartment x] ⇌ Kidney_oaa [cytosol] | several | - | - | -
Kidney_DCMPtm | Kidney_dcmp [mitochondrion] ⇌ Kidney_dcmp [cytosol] | several | - | - | -
Kidney_ABTti[bcK] | Kidney_abt [cytosol] → Kidney_abt [bcK] | several | - | - | -
Kidney_C13856te[bcK] | Kidney_C13856 [cytosol] ⇌ Kidney_C13856 [bcK] | several | - | - | -
Kidney_EX_C13856[bcK]_[bc] | Kidney_C13856 [bcK] → C13856 [bc] | several | - | - | -
Kidney_EX_C13856(e)_[bc] | C13856 [bc] → Kidney_C13856 [extracellular space] | several | - | - | -
Kidney_EX_C13856(e)_[u] | Kidney_C13856 [extracellular space] → C13856 [compartment u] | several | - | - | -
Kidney_EX_C13856(e)_[bcK] | Kidney_C13856 [extracellular space] → Kidney_C13856 [bcK] | several | - | - | -
BBB_C13856[CSF]upt | C13856 [bc] → C13856 [csf] | several | - | - | -
Brain_EX_C13856(e)_[csf] | Brain_C13856 [extracellular space] ⇌ C13856 [csf] | several | - | - | -
Scord_EX_C13856(e)_[csf] | Scord_C13856 [extracellular space] ⇌ C13856 [csf] | several | - | - | -
BBB_C13856[CSF]exp | C13856 [csf] → C13856 [bc] | several | - | - | -
CD4Tcells_EX_C13856(e)_[bc] | CD4Tcells_C13856 [extracellular space] ⇌ C13856 [bc] | several | - | - | -
Kidney_CE1401te[bcK] | Kidney_CE1401 [cytosol] ⇌ Kidney_CE1401 [bcK] | several | - | - | -
Kidney_EX_CE1401[bcK]_[bc] | Kidney_CE1401 [bcK] → CE1401 [bc] | several | - | - | -
Kidney_EX_CE1401(e)_[bc] | CE1401 [bc] → Kidney_CE1401 [extracellular space] | several | - | - | -
Kidney_EX_CE1401(e)_[u] | Kidney_CE1401 [extracellular space] → CE1401 [compartment u] | several | - | - | -
Kidney_EX_CE1401(e)_[bcK] | Kidney_CE1401 [extracellular space] → Kidney_CE1401 [bcK] | several | - | - | -
RBC_EX_CE1401(e)_[bc] | RBC_CE1401 [extracellular space] ⇌ CE1401 [bc] | several | - | - | -
Kidney_CE2512te[bcK] | Kidney_doco13ac [cytosol] ⇌ Kidney_doco13ac [bcK] | several | - | - | -
Kidney_EX_doco13ac[bcK]_[bc] | Kidney_doco13ac [bcK] → doco13ac [bc] | several | - | - | -
Colon_EX_doco13ac(e)_[bc] | doco13ac [bc] → Colon_doco13ac [extracellular space] | several | - | - | -
Colon_CE2512te | Colon_doco13ac [cytosol] ⇌ Colon_doco13ac [extracellular space] | several | - | - | -
Liver_EX_doco13ac(e)_[bc] | Liver_doco13ac [extracellular space] ⇌ doco13ac [bc] | several | - | - | -
Gall_EX_doco13ac(e)_[bc] | doco13ac [bc] → Gall_doco13ac [extracellular space] | several | - | - | -
Pancreas_EX_doco13ac(e)_[bc] | doco13ac [bc] → Pancreas_doco13ac [extracellular space] | several | - | - | -
Spleen_EX_doco13ac(e)_[bc] | Spleen_doco13ac [extracellular space] ⇌ doco13ac [bc] | several | - | - | -
Muscle_EX_doco13ac(e)_[bc] | Muscle_doco13ac [extracellular space] ⇌ doco13ac [bc] | several | - | - | -
Skin_EX_doco13ac(e)_[bc] | Skin_doco13ac [extracellular space] ⇌ doco13ac [bc] | several | - | - | -
Adipocytes_EX_doco13ac(e)_[bc] | Adipocytes_doco13ac [extracellular space] ⇌ doco13ac [bc] | several | - | - | -
Retina_EX_doco13ac(e)_[bc] | Retina_doco13ac [extracellular space] ⇌ doco13ac [bc] | several | - | - | -
Heart_EX_doco13ac(e)_[bc] | Heart_doco13ac [extracellular space] ⇌ doco13ac [bc] | several | - | - | -
Agland_EX_doco13ac(e)_[bc] | Agland_doco13ac [extracellular space] ⇌ doco13ac [bc] | several | - | - | -
Urinarybladder_EX_doco13ac(e)_[bc] | Urinarybladder_doco13ac [extracellular space] ⇌ doco13ac [bc] | several | - | - | -
Thyroidgland_EX_doco13ac(e)_[bc] | Thyroidgland_doco13ac [extracellular space] ⇌ doco13ac [bc] | several | - | - | -
Pthyroidgland_EX_doco13ac(e)_[bc] | Pthyroidgland_doco13ac [extracellular space] ⇌ doco13ac [bc] | several | - | - | -
Stomach_EX_doco13ac(e)_[bc] | Stomach_doco13ac [extracellular space] ⇌ doco13ac [bc] | several | - | - | -
Testis_EX_doco13ac(e)_[bc] | Testis_doco13ac [extracellular space] ⇌ doco13ac [bc] | several | - | - | -
Prostate_EX_doco13ac(e)_[bc] | Prostate_doco13ac [extracellular space] ⇌ doco13ac [bc] | several | - | - | -
Bcells_EX_doco13ac(e)_[bc] | Bcells_doco13ac [extracellular space] ⇌ doco13ac [bc] | several | - | - | -
CD4Tcells_EX_doco13ac(e)_[bc] | CD4Tcells_doco13ac [extracellular space] ⇌ doco13ac [bc] | several | - | - | -
Nkcells_EX_doco13ac(e)_[bc] | Nkcells_doco13ac [extracellular space] ⇌ doco13ac [bc] | several | - | - | -
Monocyte_EX_doco13ac(e)_[bc] | Monocyte_doco13ac [extracellular space] ⇌ doco13ac [bc] | several | - | - | -
Platelet_EX_doco13ac(e)_[bc] | Platelet_doco13ac [extracellular space] ⇌ doco13ac [bc] | several | - | - | -
RBC_EX_doco13ac(e)_[bc] | RBC_doco13ac [extracellular space] ⇌ doco13ac [bc] | several | - | - | -
Kidney_EX_doco13ac(e)_[bc] | doco13ac [bc] → Kidney_doco13ac [extracellular space] | several | - | - | -
BBB_DOCO13AC[CSF]upt | doco13ac [bc] → doco13ac [csf] | several | - | - | -
Brain_EX_doco13ac(e)_[csf] | Brain_doco13ac [extracellular space] ⇌ doco13ac [csf] | several | - | - | -
BBB_DOCO13AC[CSF]exp | doco13ac [csf] → doco13ac [bc] | several | - | - | -
Lung_EX_doco13ac(e)_[bc] | Lung_doco13ac [extracellular space] ⇌ doco13ac [bc] | several | - | - | -
Scord_EX_doco13ac(e)_[csf] | Scord_doco13ac [extracellular space] ⇌ doco13ac [csf] | several | - | - | -
Kidney_KSII_CORE4t[bcK] | Kidney_ksii_core4 [Golgi apparatus] → Kidney_ksii_core4 [bcK] | several | - | - | -
Kidney_EX_ksii_core4[bcK]_[bc] | Kidney_ksii_core4 [bcK] → ksii_core4 [bc] | several | - | - | -
Kidney_RETINALt[bcK] | Kidney_retinal [cytosol] ⇌ Kidney_retinal [bcK] | several | - | - | -
Kidney_EX_retinal[bcK]_[bc] | Kidney_retinal [bcK] → retinal [bc] | several | - | - | -
Kidney_RTOTAL2t[bcK] | Kidney_Rtotal2 [bcK] ⇌ Kidney_Rtotal2 [cytosol] | several | - | - | -
Kidney_RTOTAL2t | Kidney_Rtotal2 [extracellular space] ⇌ Kidney_Rtotal2 [cytosol] | several | - | - | -
Kidney_SACCRP_Ltm[bcK] | Kidney_saccrp_L [cytosol] ⇌ Kidney_saccrp_L [bcK] | several | - | - | -
Kidney_EX_saccrp_L[bcK]_[bc] | Kidney_saccrp_L [bcK] → saccrp_L [bc] | several | - | - | -
Kidney_EX_saccrp_L(e)_[bc] | saccrp_L [bc] → Kidney_saccrp_L [extracellular space] | several | - | - | -
Kidney_TDCRNe[bcK] | Kidney_ttdcrn [cytosol] → Kidney_ttdcrn [bcK] | several | - | - | -
Kidney_EX_Rtotal2[bcK]_[bc] | Kidney_Rtotal2 [bcK] → Rtotal2 [bc] | several | - | - | -
Gall_EX_Rtotal2(e)_[bc] | Rtotal2 [bc] → Gall_Rtotal2 [extracellular space] | several | - | - | -
Pancreas_EX_Rtotal2(e)_[bc] | Rtotal2 [bc] → Pancreas_Rtotal2 [extracellular space] | several | - | - | -
Pancreas_RTOTAL2t | Pancreas_Rtotal2 [extracellular space] ⇌ Pancreas_Rtotal2 [cytosol] | several | - | - | -
Pancreas_RTOTAL2t[luP] | Pancreas_Rtotal2 [luP] ⇌ Pancreas_Rtotal2 [cytosol] | several | - | - | -
Spleen_EX_Rtotal2(e)_[bc] | Spleen_Rtotal2 [extracellular space] ⇌ Rtotal2 [bc] | several | - | - | -
BBB_RTOTAL2[CSF]upt | Rtotal2 [bc] → Rtotal2 [csf] | several | - | - | -
Brain_EX_Rtotal2(e)_[csf] | Brain_Rtotal2 [extracellular space] ⇌ Rtotal2 [csf] | several | - | - | -
Scord_EX_Rtotal2(e)_[csf] | Scord_Rtotal2 [extracellular space] ⇌ Rtotal2 [csf] | several | - | - | -
BBB_RTOTAL2[CSF]exp | Rtotal2 [csf] → Rtotal2 [bc] | several | - | - | -
Lung_EX_Rtotal2(e)_[bc] | Lung_Rtotal2 [extracellular space] ⇌ Rtotal2 [bc] | several | - | - | -
Muscle_EX_Rtotal2(e)_[bc] | Muscle_Rtotal2 [extracellular space] ⇌ Rtotal2 [bc] | several | - | - | -
Skin_EX_Rtotal2(e)_[bc] | Skin_Rtotal2 [extracellular space] ⇌ Rtotal2 [bc] | several | - | - | -
Adipocytes_EX_Rtotal2(e)_[bc] | Adipocytes_Rtotal2 [extracellular space] ⇌ Rtotal2 [bc] | several | - | - | -
Heart_EX_Rtotal2(e)_[bc] | Heart_Rtotal2 [extracellular space] ⇌ Rtotal2 [bc] | several | - | - | -
Agland_EX_Rtotal2(e)_[bc] | Agland_Rtotal2 [extracellular space] ⇌ Rtotal2 [bc] | several | - | - | -
Urinarybladder_EX_Rtotal2(e)_[bc] | Urinarybladder_Rtotal2 [extracellular space] ⇌ Rtotal2 [bc] | several | - | - | -
Thyroidgland_EX_Rtotal2(e)_[bc] | Thyroidgland_Rtotal2 [extracellular space] ⇌ Rtotal2 [bc] | several | - | - | -
Pthyroidgland_EX_Rtotal2(e)_[bc] | Pthyroidgland_Rtotal2 [extracellular space] ⇌ Rtotal2 [bc] | several | - | - | -
Stomach_EX_Rtotal2(e)_[bc] | Stomach_Rtotal2 [extracellular space] ⇌ Rtotal2 [bc] | several | - | - | -
Testis_EX_Rtotal2(e)_[bc] | Testis_Rtotal2 [extracellular space] ⇌ Rtotal2 [bc] | several | - | - | -
Prostate_EX_Rtotal2(e)_[bc] | Prostate_Rtotal2 [extracellular space] ⇌ Rtotal2 [bc] | several | - | - | -
Monocyte_EX_Rtotal2(e)_[bc] | Monocyte_Rtotal2 [extracellular space] ⇌ Rtotal2 [bc] | several | - | - | -
RBC_EX_Rtotal2(e)_[bc] | RBC_Rtotal2 [extracellular space] ⇌ Rtotal2 [bc] | several | - | - | -
Kidney_EX_Rtotal2(e)_[bc] | Rtotal2 [bc] → Kidney_Rtotal2 [extracellular space] | several | - | - | -
Kidney_EX_Rtotal2(e)_[u] | Kidney_Rtotal2 [extracellular space] → Rtotal2 [compartment u] | several | - | - | -
Colon_EX_Rtotal2(e)_[bc] | Rtotal2 [bc] → Colon_Rtotal2 [extracellular space] | several | - | - | -
Liver_EX_Rtotal2(e)_[bc] | Liver_Rtotal2 [extracellular space] ⇌ Rtotal2 [bc] | several | - | - | -
Nkcells_EX_Rtotal2(e)_[bc] | Nkcells_Rtotal2 [extracellular space] ⇌ Rtotal2 [bc] | several | - | - | -
Kidney_EX_ascb_L[bcK]_[bc] | Kidney_ascb_L [bcK] → ascb_L [bc] | several | - | - | -
Kidney_EX_glcr[bcK]_[bc] | Kidney_glcr [bcK] → glcr [bc] | several | - | - | -
Kidney_EX_h2o(e)_[bc] | H2O [bc] → Kidney_h2o [extracellular space] | several | - | - | -
Kidney_EX_na1(e)_[bc] | Sodium [bc] → Kidney_na1 [extracellular space] | several | - | - | -
Kidney_SELMETHte | Kidney_na1 [extracellular space] + Kidney_selmeth [extracellular space] → Kidney_na1 [cytosol] + Kidney_selmeth [cytosol] | several | - | SLC38A1 or SLC6A14 or SLC38A2 or SLC22A5 or (SLC6A19 and CLTRN) or (SLC6A19 and ACE2) | -
Kidney_HMR_4938 | 3 Kidney_na1 [extracellular space] + Kidney_succ [extracellular space] → 3 Kidney_na1 [cytosol] + Kidney_succ [cytosol] | several | - | SLC13A3 | -
Kidney_EX_na1(e)_[u] | Kidney_na1 [extracellular space] → Sodium [compartment u] | several | - | - | -
Kidney_r2136 | Kidney_na1 [extracellular space] + Kidney_pi [extracellular space] → Kidney_pi [cytosol] + Kidney_na1 [cytosol] | several | - | SLC17A1 | -
Kidney_EX_ppi(e)_[bc] | Diphosphate [bc] → Kidney_ppi [extracellular space] | several | - | - | -
Kidney_EX_ppi(e)_[u] | Kidney_ppi [extracellular space] → Diphosphate [compartment u] | several | - | - | -
Kidney_EX_ppi(e)_[bcK] | Kidney_ppi [extracellular space] → Kidney_ppi [bcK] | several | - | - | -
Kidney_EX_ppi[bcK]_[bc] | Kidney_ppi [bcK] → Diphosphate [bc] | several | - | - | -
Kidney_EX_nh4(e)_[bc] | Ammonium [bc] → Kidney_nh4 [extracellular space] | several | - | - | -
Spleen_34DHPHEt | Spleen_34dhphe [extracellular space] ⇌ Spleen_34dhphe [cytosol] | several | - | SLC16A10 | -
Spleen_34DHPHEt[bpS] | Spleen_34dhphe [cytosol] → Spleen_34dhphe [bpS] | several | - | SLC16A10 | -
Spleen_EX_34dhphe[bpS]_[bp] | Spleen_34dhphe [bpS] → 34dhphe [bp] | several | - | - | -
Spleen_4ABUTtm | Spleen_4abut [cytosol] ⇌ Spleen_4abut [mitochondrion] | several | - | - | -
Spleen_7DHCHSTEROLtr | Spleen_7dhchsterol [endoplasmic reticulum] ⇌ Spleen_7dhchsterol [cytosol] | several | - | - | -
Spleen_7DHCHSTEROLtd | Spleen_7dhchsterol [cytosol] ⇌ Spleen_7dhchsterol [extracellular space] | several | - | - | -
Spleen_ACGALtly | Spleen_acgal [compartment l] → Spleen_acgal [cytosol] | several | - | - | -
Spleen_ACGAMtly | Spleen_acgam [compartment l] → Spleen_acgam [cytosol] | several | - | - | -
Spleen_ARACHCOAtx | Spleen_arachcoa [cytosol] ⇌ Spleen_arachcoa [compartment x] | several | - | - | -
Spleen_ARACHDCOAtx | Spleen_arachdcoa [cytosol] ⇌ Spleen_arachdcoa [compartment x] | several | - | - | -
Spleen_ASCBt | Spleen_ascb_L [extracellular space] ⇌ Spleen_ascb_L [cytosol] | several | - | - | -
Spleen_BILGLCURtr | Spleen_bilglcur [cytosol] ⇌ Spleen_bilglcur [endoplasmic reticulum] | several | - | - | -
Spleen_BILIRUBtr | Spleen_bilirub [cytosol] ⇌ Spleen_bilirub [endoplasmic reticulum] | several | - | - | -
Spleen_C204CRNt | Spleen_arachdcrn [cytosol] ⇌ Spleen_arachdcrn [mitochondrion] | several | - | SLC25A20 | -
Spleen_CDPDAGtm | Spleen_cdpdag_hs [cytosol] ⇌ Spleen_cdpdag_hs [mitochondrion] | several | - | - | -
Spleen_CERT2rt | Spleen_gluside_hs [cytosol] ⇌ Spleen_gluside_hs [endoplasmic reticulum] | several | - | CERT1 | -
Spleen_CHSTEROLt1 | Spleen_chsterol [compartment l] ⇌ Spleen_chsterol [mitochondrion] | several | - | STARD3 | -
Spleen_CMPACNAtg | Spleen_cmp [Golgi apparatus] + Spleen_cmpacna [cytosol] ⇌ Spleen_cmp [cytosol] + Spleen_cmpacna [Golgi apparatus] | several | - | SLC35A1 | -
Spleen_COt | Spleen_co [cytosol] ⇌ Spleen_co [extracellular space] | several | - | - | -
Spleen_CSPG_Dt | Spleen_cspg_d [Golgi apparatus] → Spleen_cspg_d [extracellular space] | several | - | - | -
Spleen_CSPG_Etly | Spleen_cspg_e [extracellular space] → Spleen_cspg_e [compartment l] | several | - | - | -
Spleen_DAGt | Spleen_dag_hs [extracellular space] ⇌ Spleen_dag_hs [cytosol] | several | - | - | -
Spleen_DECDPtm | Spleen_decdp [cytosol] ⇌ Spleen_decdp [mitochondrion] | several | - | - | -
Spleen_DGSNt | Spleen_dgsn [extracellular space] ⇌ Spleen_dgsn [cytosol] | several | - | SLC29A2 | -
Spleen_DHAAt1r | Spleen_dhdascb [extracellular space] ⇌ Spleen_dhdascb [cytosol] | several | - | SLC2A3 or SLC2A1 or SLC2A4 | -
Spleen_DTDPtn | Spleen_dtdp [cytosol] ⇌ Spleen_dtdp [nucleus] | several | - | - | -
Spleen_DTTPtn | Spleen_dttp [cytosol] ⇌ Spleen_dttp [nucleus] | several | - | - | -
Spleen_DUDPtn | Spleen_dudp [cytosol] ⇌ Spleen_dudp [nucleus] | several | - | - | -
Spleen_ESTRIOLtr | Spleen_estriol [endoplasmic reticulum] ⇌ Spleen_estriol [cytosol] | several | - | - | -
Spleen_ESTRONEtr | Spleen_estrone [endoplasmic reticulum] ⇌ Spleen_estrone [cytosol] | several | - | - | -
Spleen_FADH2tru | Spleen_fadh2 [cytosol] → Spleen_fadh2 [endoplasmic reticulum] | several | - | - | -
Spleen_FADtru | Spleen_fad [endoplasmic reticulum] → Spleen_fad [cytosol] | several | - | - | -
Spleen_FALDtly | Spleen_fald [compartment l] ⇌ Spleen_fald [cytosol] | several | - | - | -
Spleen_r1421 | Spleen_fald [extracellular space] ⇌ Spleen_fald [cytosol] | several | - | - | -
Spleen_HMR_3867 | Spleen_fald [cytosol] ⇌ Spleen_fald [compartment x] | several | - | - | -
Spleen_FALDtm | Spleen_fald [mitochondrion] ⇌ Spleen_fald [cytosol] | several | - | - | -
Spleen_FE2t | Spleen_fe2 [extracellular space] → Spleen_fe2 [cytosol] | several | - | - | -
Spleen_FORtr | Spleen_for [cytosol] ⇌ Spleen_for [endoplasmic reticulum] | several | - | - | -
Spleen_FRDPtr | Spleen_frdp [compartment x] ⇌ Spleen_frdp [endoplasmic reticulum] | several | - | - | -
Spleen_FRDPtcr | Spleen_frdp [cytosol] ⇌ Spleen_frdp [endoplasmic reticulum] | several | - | - | -
Spleen_FUCACNGALACGLCGALGLUSIDEte | Spleen_fucacngalacglcgalgluside_hs [extracellular space] ⇌ Spleen_fucacngalacglcgalgluside_hs [cytosol] | several | - | - | -
Spleen_FUCACNGALACGLCGALGLUSIDEtg | Spleen_fucacngalacglcgalgluside_hs [Golgi apparatus] ⇌ Spleen_fucacngalacglcgalgluside_hs [cytosol] | several | - | - | -
Spleen_FUCGALFUCGALACGLCGALGLUSIDEte | Spleen_fucgalfucgalacglcgalgluside_hs [extracellular space] ⇌ Spleen_fucgalfucgalacglcgalgluside_hs [cytosol] | several | - | - | -
Spleen_GALGALFUCFUCGALACGLCGALACGLCGAL14ACGLCGALGLUSIDEte | Spleen_galgalfucfucgalacglcgalacglcgal14acglcgalgluside_hs [extracellular space] ⇌ Spleen_galgalfucfucgalacglcgalacglcgal14acglcgalgluside_hs [cytosol] | several | - | - | -
Spleen_GALGALFUCFUCGALACGLCGALACGLCGAL14ACGLCGALGLUSIDEtg | Spleen_galgalfucfucgalacglcgalacglcgal14acglcgalgluside_hs [Golgi apparatus] ⇌ Spleen_galgalfucfucgalacglcgalacglcgal14acglcgalgluside_hs [cytosol] | several | - | - | -
Spleen_GALSIDEtl | Spleen_galside_hs [cytosol] ⇌ Spleen_galside_hs [compartment l] | several | - | - | -
Spleen_GALtly | Spleen_gal [compartment l] → Spleen_gal [cytosol] | several | - | - | -
Spleen_GGLUCT | Spleen_gluala [extracellular space] → Spleen_ala_L [cytosol] + Spleen_5oxpro [cytosol] | several | - | GGCT | -
Spleen_GLCtly | Spleen_glc_D [compartment l] → Spleen_glc_D [cytosol] | several | - | - | -
Spleen_GLXtm | Spleen_glx [cytosol] ⇌ Spleen_glx [mitochondrion] | several | - | - | -
Spleen_GLYC3Ptm | Spleen_glyc3p [cytosol] → Spleen_glyc3p [mitochondrion] | several | - | - | -
Spleen_H2O2tly | Spleen_h2o2 [cytosol] ⇌ Spleen_h2o2 [compartment l] | several | - | - | -
Spleen_HMGCOAtm | Spleen_hmgcoa [cytosol] ⇌ Spleen_hmgcoa [mitochondrion] | several | - | - | -
Spleen_HMGCOAtx | Spleen_hmgcoa [cytosol] ⇌ Spleen_hmgcoa [compartment x] | several | - | - | -
Spleen_HSAT1ly | Spleen_accoa [cytosol] + Spleen_hs_deg2 [compartment l] → Spleen_coa [cytosol] + Spleen_h [compartment l] + Spleen_hs_deg3 [compartment l] | several | - | - | -
Spleen_HSAT2ly | Spleen_accoa [cytosol] + Spleen_hs_deg7 [compartment l] → Spleen_coa [cytosol] + Spleen_h [compartment l] + Spleen_hs_deg8 [compartment l] | several | - | - | -
Spleen_HSAT3ly | Spleen_accoa [cytosol] + Spleen_hs_deg13 [compartment l] → Spleen_coa [cytosol] + Spleen_h [compartment l] + Spleen_hs_deg14 [compartment l] | several | - | - | -
Spleen_HSAT4ly | Spleen_accoa [cytosol] + Spleen_hs_deg19 [compartment l] → Spleen_coa [cytosol] + Spleen_h [compartment l] + Spleen_hs_deg20 [compartment l] | several | - | - | -
Spleen_HSPGt | Spleen_hspg [Golgi apparatus] → Spleen_hspg [extracellular space] | several | - | - | -
Spleen_HSPGtly | Spleen_hspg [extracellular space] → Spleen_hspg [compartment l] | several | - | - | -
Spleen_IPDPtx | Spleen_ipdp [compartment x] ⇌ Spleen_ipdp [cytosol] | several | - | - | -
Spleen_KSII_CORE2t | Spleen_ksii_core2 [Golgi apparatus] → Spleen_ksii_core2 [extracellular space] | several | - | - | -
Spleen_EX_ksii_core2(e)_[bc] | Spleen_ksii_core2 [extracellular space] ⇌ ksii_core2 [bc] | several | - | - | -
Colon_EX_ksii_core2(e)_[bc] | ksii_core2 [bc] → Colon_ksii_core2 [extracellular space] | several | - | - | -
Colon_KSII_CORE2tly | Colon_ksii_core2 [extracellular space] → Colon_ksii_core2 [compartment l] | several | - | - | -
BBB_KSII_CORE2[CSF]upt | ksii_core2 [bc] → ksii_core2 [csf] | several | - | - | -
Brain_EX_ksii_core2(e)_[csf] | Brain_ksii_core2 [extracellular space] ⇌ ksii_core2 [csf] | several | - | - | -
Scord_EX_ksii_core2(e)_[csf] | Scord_ksii_core2 [extracellular space] ⇌ ksii_core2 [csf] | several | - | - | -
BBB_KSII_CORE2[CSF]exp | ksii_core2 [csf] → ksii_core2 [bc] | several | - | - | -
Lung_EX_ksii_core2(e)_[bc] | Lung_ksii_core2 [extracellular space] ⇌ ksii_core2 [bc] | several | - | - | -
Muscle_EX_ksii_core2(e)_[bc] | Muscle_ksii_core2 [extracellular space] ⇌ ksii_core2 [bc] | several | - | - | -
Skin_EX_ksii_core2(e)_[bc] | Skin_ksii_core2 [extracellular space] ⇌ ksii_core2 [bc] | several | - | - | -
Adipocytes_EX_ksii_core2(e)_[bc] | Adipocytes_ksii_core2 [extracellular space] ⇌ ksii_core2 [bc] | several | - | - | -
Retina_EX_ksii_core2(e)_[bc] | Retina_ksii_core2 [extracellular space] ⇌ ksii_core2 [bc] | several | - | - | -
Heart_EX_ksii_core2(e)_[bc] | Heart_ksii_core2 [extracellular space] ⇌ ksii_core2 [bc] | several | - | - | -
Agland_EX_ksii_core2(e)_[bc] | Agland_ksii_core2 [extracellular space] ⇌ ksii_core2 [bc] | several | - | - | -
Urinarybladder_EX_ksii_core2(e)_[bc] | Urinarybladder_ksii_core2 [extracellular space] ⇌ ksii_core2 [bc] | several | - | - | -
Thyroidgland_EX_ksii_core2(e)_[bc] | Thyroidgland_ksii_core2 [extracellular space] ⇌ ksii_core2 [bc] | several | - | - | -
Pthyroidgland_EX_ksii_core2(e)_[bc] | Pthyroidgland_ksii_core2 [extracellular space] ⇌ ksii_core2 [bc] | several | - | - | -
Testis_EX_ksii_core2(e)_[bc] | Testis_ksii_core2 [extracellular space] ⇌ ksii_core2 [bc] | several | - | - | -
Prostate_EX_ksii_core2(e)_[bc] | Prostate_ksii_core2 [extracellular space] ⇌ ksii_core2 [bc] | several | - | - | -
Nkcells_EX_ksii_core2(e)_[bc] | Nkcells_ksii_core2 [extracellular space] ⇌ ksii_core2 [bc] | several | - | - | -
Monocyte_EX_ksii_core2(e)_[bc] | Monocyte_ksii_core2 [extracellular space] ⇌ ksii_core2 [bc] | several | - | - | -
Kidney_EX_ksii_core2(e)_[bc] | ksii_core2 [bc] → Kidney_ksii_core2 [extracellular space] | several | - | - | -
Kidney_EX_ksii_core2(e)_[bcK] | Kidney_ksii_core2 [extracellular space] → Kidney_ksii_core2 [bcK] | several | - | - | -
Kidney_EX_ksii_core2[bcK]_[bc] | Kidney_ksii_core2 [bcK] → ksii_core2 [bc] | several | - | - | -
Liver_EX_ksii_core2(e)_[bc] | Liver_ksii_core2 [extracellular space] ⇌ ksii_core2 [bc] | several | - | - | -
Stomach_EX_ksii_core2(e)_[bc] | Stomach_ksii_core2 [extracellular space] ⇌ ksii_core2 [bc] | several | - | - | -
Bcells_EX_ksii_core2(e)_[bc] | Bcells_ksii_core2 [extracellular space] ⇌ ksii_core2 [bc] | several | - | - | -
Kidney_EX_ksii_core2(e)_[u] | Kidney_ksii_core2 [extracellular space] → ksii_core2 [compartment u] | several | - | - | -
Spleen_LNLNCAt | Spleen_lnlnca [extracellular space] ⇌ Spleen_lnlnca [cytosol] | several | - | SLC27A5 | -
Spleen_LNLNCGCRNt | Spleen_lnlncgcrn [cytosol] ⇌ Spleen_lnlncgcrn [mitochondrion] | several | - | SLC25A20 | -
Spleen_LPCHOLt | Spleen_lpchol_hs [extracellular space] ⇌ Spleen_lpchol_hs [cytosol] | several | - | - | -
Spleen_MALTt1r | Spleen_malt [extracellular space] ⇌ Spleen_malt [cytosol] | several | - | SLC2A3 | -
Spleen_MEOHtly | Spleen_meoh [cytosol] ⇌ Spleen_meoh [compartment l] | several | - | - | -
Spleen_NADPHtru | Spleen_nadph [cytosol] → Spleen_nadph [endoplasmic reticulum] | several | - | - | -
Spleen_NADPtru | Spleen_nadp [endoplasmic reticulum] → Spleen_nadp [cytosol] | several | - | - | -
Spleen_O2St | Spleen_o2s [cytosol] ⇌ Spleen_o2s [extracellular space] | several | - | - | -
Spleen_EX_o2s(e)_[bc] | Spleen_o2s [extracellular space] → Superoxide anion [bc] | several | - | - | - Closed in the default model.
Spleen_OCCOAtm | Spleen_occoa [cytosol] → Spleen_occoa [mitochondrion] | several | - | - | -
Spleen_OCCOAtx | Spleen_occoa [cytosol] ⇌ Spleen_occoa [compartment x] | several | - | - | -
Spleen_PAIL45P_HStn | Spleen_pail45p_hs [cytosol] ⇌ Spleen_pail45p_hs [nucleus] | several | - | - | -
Spleen_PAIL4P_HStn | Spleen_pail4p_hs [cytosol] ⇌ Spleen_pail4p_hs [nucleus] | several | - | - | -
Spleen_PAPStg | Spleen_paps [cytosol] ⇌ Spleen_paps [Golgi apparatus] | several | - | SLC35B2 | -
Spleen_PAPtg | Spleen_pap [Golgi apparatus] → Spleen_pap [cytosol] | several | - | - | -
Spleen_PEt | Spleen_pe_hs [extracellular space] ⇌ Spleen_pe_hs [cytosol] | several | - | - | -
Spleen_PE_HStm | Spleen_pe_hs [cytosol] ⇌ Spleen_pe_hs [mitochondrion] | several | - | - | -
Spleen_PHEMEtm | Spleen_pheme [mitochondrion] ⇌ Spleen_pheme [cytosol] | several | - | - | -
Spleen_PHEMEe | Spleen_pheme [cytosol] → Spleen_pheme [extracellular space] | several | - | SLC46A1 or FLVCR1 | -
Spleen_PItg | Spleen_pi [Golgi apparatus] → Spleen_pi [cytosol] | several | - | - | -
Spleen_PPPG9tm | Spleen_pppg9 [cytosol] ⇌ Spleen_pppg9 [mitochondrion] | several | - | - | -
Spleen_PROSTGE2t2 | Spleen_prostge2 [extracellular space] ⇌ Spleen_prostge2 [cytosol] | several | - | SLC22A2 or SLC22A2 or SLC22A1 | -
Spleen_PROSTGE2t2r | Spleen_prostge2 [endoplasmic reticulum] ⇌ Spleen_prostge2 [cytosol] | several | - | - | -
Spleen_PSt3 | Spleen_ps_hs [extracellular space] ⇌ Spleen_ps_hs [cytosol] | several | - | - | -
Spleen_RIBt | Spleen_rib_D [extracellular space] ⇌ Spleen_rib_D [cytosol] | several | - | - | -
Spleen_RTOTALt | Spleen_Rtotal [extracellular space] ⇌ Spleen_Rtotal [cytosol] | several | - | - | -
Spleen_Rtotaltl | Spleen_Rtotal [cytosol] ⇌ Spleen_Rtotal [compartment l] | several | - | - | -
Spleen_Rtotaltg | Spleen_Rtotal [cytosol] ⇌ Spleen_Rtotal [Golgi apparatus] | several | - | - | -
Spleen_SARCStm | Spleen_sarcs [cytosol] → Spleen_sarcs [mitochondrion] | several | - | - | -
Spleen_SARCStp | Spleen_sarcs [cytosol] → Spleen_sarcs [compartment x] | several | - | - | -
Spleen_SCP22x | Spleen_dmnoncoa [cytosol] ⇌ Spleen_dmnoncoa [compartment x] | several | - | SCP2 | -
Spleen_Ser_Thrtg | Spleen_Ser_Thr [Golgi apparatus] ⇌ Spleen_Ser_Thr [compartment l] | several | - | - | -
Spleen_SPHINGStl | Spleen_sphings [cytosol] ⇌ Spleen_sphings [compartment l] | several | - | - | -
Spleen_STCOAtx | Spleen_stcoa [cytosol] ⇌ Spleen_stcoa [compartment x] | several | - | - | -
Spleen_THYMt | Spleen_thym [extracellular space] ⇌ Spleen_thym [cytosol] | several | - | SLC29A2 | -
Spleen_TMNDNCCOAtx | Spleen_tmndnccoa [cytosol] ⇌ Spleen_tmndnccoa [compartment x] | several | - | - | -
Spleen_TMNDNCt | Spleen_tmndnc [extracellular space] ⇌ Spleen_tmndnc [cytosol] | several | - | - | -
Spleen_TXA2te | Spleen_txa2 [extracellular space] ⇌ Spleen_txa2 [cytosol] | several | - | - | -
Spleen_TXA2tr | Spleen_txa2 [cytosol] ⇌ Spleen_txa2 [endoplasmic reticulum] | several | - | - | -
Spleen_TXA2te[bpS] | Spleen_txa2 [bpS] ⇌ Spleen_txa2 [cytosol] | several | - | - | -
Spleen_UDPACGALtl | Spleen_udpacgal [cytosol] ⇌ Spleen_udpacgal [compartment l] | several | - | - | -
Spleen_UDPtl | Spleen_udp [cytosol] ⇌ Spleen_udp [compartment l] | several | - | - | -
Spleen_URAt | Spleen_ura [extracellular space] ⇌ Spleen_ura [cytosol] | several | - | SLC29A2 | -
Spleen_URATEt | Spleen_urate [cytosol] → Spleen_urate [extracellular space] | several | - | - | -
Spleen_UTPtn | Spleen_utp [cytosol] ⇌ Spleen_utp [nucleus] | several | - | - | -
Spleen_VALtec | Spleen_val_L [extracellular space] ⇌ Spleen_val_L [cytosol] | several | - | SLC43A1 or SLC43A2 | -
Spleen_VALt5m | Spleen_val_L [cytosol] ⇌ Spleen_val_L [mitochondrion] | several | - | - | -
Spleen_VALtec[bpS] | Spleen_val_L [cytosol] → Spleen_val_L [bpS] | several | - | SLC43A1 or SLC43A2 | -
Spleen_EX_val_L[bpS]_[bp] | Spleen_val_L [bpS] → val_L [bp] | several | - | - | -
Spleen_XOL27OHtm | Spleen_xol27oh [endoplasmic reticulum] ⇌ Spleen_xol27oh [mitochondrion] | several | - | - | -
Spleen_XOLEST2te | Spleen_xolest2_hs [extracellular space] ⇌ Spleen_xolest2_hs [cytosol] | several | - | - | -
Spleen_XOLTRI27tc | Spleen_xoltri27 [endoplasmic reticulum] ⇌ Spleen_xoltri27 [cytosol] | several | - | - | -
Spleen_XOLTRI27te | Spleen_xoltri27 [cytosol] ⇌ Spleen_xoltri27 [extracellular space] | several | - | - | -
Spleen_XSERtg | Spleen_xser [endoplasmic reticulum] → Spleen_xser [Golgi apparatus] | several | - | - | -
Spleen_XYLtly | Spleen_xyl_D [compartment l] → Spleen_xyl_D [cytosol] | several | - | - | -
Spleen_XYLt | Spleen_xyl_D [extracellular space] ⇌ Spleen_xyl_D [cytosol] | several | - | - | -
Spleen_r0801 | Spleen_gtp [cytosol] + Spleen_gdp [mitochondrion] ⇌ Spleen_gdp [cytosol] + Spleen_gtp [mitochondrion] | several | - | SLC25A6 | -

Subsystem: Transport